A KEGG organism pathway
Organism: Dermacoccus sp. PAMC28757 (Prokaryotes > Bacteria > Actinomycetota > Dermacoccus)
The steps and any description are KEGG's general ones. This genome's genes are matched to them by orthology.

Reaction sequence 1:
1) Pyruvate => (S)-2-Acetolactate. (S)-2-Acetolactate + CO2 <=> 2 Pyruvate (R00226, EC 2.2.1.6). Catalysed by acetolactate synthase I/II/III large subunit: H7F30_05005, H7F30_13150; acetolactate synthase I/III small subunit: ilvN (H7F30_13145).
2) (S)-2-Acetolactate <=> 3-Hydroxy-3-methyl-2-oxobutanoic acid (R05071, EC 1.1.1.86). Catalysed by ketol-acid reductoisomerase: ilvC (H7F30_13140).
3) 3-Hydroxy-3-methyl-2-oxobutanoic acid => (R)-2,3-Dihydroxy-3-methylbutanoate. (R)-2,3-Dihydroxy-3-methylbutanoate + NADP+ <=> 3-Hydroxy-3-methyl-2-oxobutanoic acid + NADPH + H+ (R04440, EC 1.1.1.86). Catalysed by ketol-acid reductoisomerase: ilvC.
* Alternative to steps 2-3: (S)-2-Acetolactate => (R)-2,3-Dihydroxy-3-methylbutanoate. (R)-2,3-Dihydroxy-3-methylbutanoate + NADP+ <=> (S)-2-Acetolactate + NADPH + H+ (R04439, EC 1.1.1.86). Catalysed by ketol-acid reductoisomerase: ilvC.
4) (R)-2,3-Dihydroxy-3-methylbutanoate => 3-Methyl-2-oxobutanoic acid. (R)-2,3-Dihydroxy-3-methylbutanoate <=> 3-Methyl-2-oxobutanoic acid + H2O (R04441, EC 4.2.1.9). Catalysed by dihydroxy-acid dehydratase: ilvD (H7F30_13135).
5) 3-Methyl-2-oxobutanoic acid <=> L-Valine. L-Valine + 2-Oxoglutarate <=> 3-Methyl-2-oxobutanoic acid + L-Glutamate (R01214, EC 2.6.1.42). Catalysed by branched-chain amino acid aminotransferase: H7F30_11505, H7F30_13120.
6) New starting compound: 2-Oxobutanoate => (S)-2-Aceto-2-hydroxybutanoate. Pyruvate + 2-Oxobutanoate <=> (S)-2-Aceto-2-hydroxybutanoate + CO2 (R08648, EC 2.2.1.6). Catalysed by acetolactate synthase I/II/III large subunit: H7F30_05005, H7F30_13150; acetolactate synthase I/III small subunit: ilvN.
7) (S)-2-Aceto-2-hydroxybutanoate <=> (R)-3-Hydroxy-3-methyl-2-oxopentanoate (R05069, EC 1.1.1.86). Catalysed by ketol-acid reductoisomerase: ilvC.
8) (R)-3-Hydroxy-3-methyl-2-oxopentanoate => (R)-2,3-Dihydroxy-3-methylpentanoate. (R)-2,3-Dihydroxy-3-methylpentanoate + NADP+ <=> (R)-3-Hydroxy-3-methyl-2-oxopentanoate + NADPH + H+ (R05068, EC 1.1.1.86). Catalysed by ketol-acid reductoisomerase: ilvC.
9) (R)-2,3-Dihydroxy-3-methylpentanoate => (S)-3-Methyl-2-oxopentanoic acid. (R)-2,3-Dihydroxy-3-methylpentanoate <=> (S)-3-Methyl-2-oxopentanoic acid + H2O (R05070, EC 4.2.1.9). Catalysed by dihydroxy-acid dehydratase: ilvD.
10) (S)-3-Methyl-2-oxopentanoic acid <=> L-Isoleucine. L-Isoleucine + 2-Oxoglutarate <=> (S)-3-Methyl-2-oxopentanoic acid + L-Glutamate (R02199, EC 2.6.1.42). Catalysed by branched-chain amino acid aminotransferase: H7F30_11505, H7F30_13120.

Reaction sequence 2:
1) 5-Phospho-alpha-D-ribose 1-diphosphate => 1-(5-Phospho-D-ribosyl)-ATP. 1-(5-Phospho-D-ribosyl)-ATP + Diphosphate <=> ATP + 5-Phospho-alpha-D-ribose 1-diphosphate (R01071, EC 2.4.2.17). Catalysed by ATP phosphoribosyltransferase: H7F30_09970.
2) 1-(5-Phospho-D-ribosyl)-ATP => Phosphoribosyl-AMP. 1-(5-Phospho-D-ribosyl)-ATP + H2O <=> Phosphoribosyl-AMP + Diphosphate (R04035, EC 3.6.1.31). Catalysed by phosphoribosyl-ATP pyrophosphohydrolase: H7F30_09965.
3) Phosphoribosyl-AMP => 5-(5-Phospho-D-ribosylaminoformimino)-1-(5-phosphoribosyl)-imidazole-4-carboxamide. Phosphoribosyl-AMP + H2O <=> 5-(5-Phospho-D-ribosylaminoformimino)-1-(5-phosphoribosyl)-imidazole-4-carboxamide (R04037, EC 3.5.4.19). Catalysed by phosphoribosyl-AMP cyclohydrolase: hisI (H7F30_10015).
4) 5-(5-Phospho-D-ribosylaminoformimino)-1-(5-phosphoribosyl)-imidazole-4-carboxamide <=> N-(5'-Phospho-D-1'-ribulosylformimino)-5-amino-1-(5''-phospho-D-ribosyl)-4-imidazolecarboxamide (R04640, EC 5.3.1.16). Catalysed by phosphoribosyl isomerase A: priA (H7F30_09520).
5) N-(5'-Phospho-D-1'-ribulosylformimino)-5-amino-1-(5''-phospho-D-ribosyl)-4-imidazolecarboxamide => D-erythro-1-(Imidazol-4-yl)glycerol 3-phosphate. N-(5'-Phospho-D-1'-ribulosylformimino)-5-amino-1-(5''-phospho-D-ribosyl)-4-imidazolecarboxamide + L-Glutamine <=> D-erythro-1-(Imidazol-4-yl)glycerol 3-phosphate + 1-(5'-Phosphoribosyl)-5-amino-4-imidazolecarboxamide + L-Glutamate (R04558, EC 4.3.2.10). Catalysed by imidazole glycerol-phosphate synthase subunit HisF: hisF (H7F30_09985); imidazole glycerol-phosphate synthase subunit HisH: hisH (H7F30_09515).
6) D-erythro-1-(Imidazol-4-yl)glycerol 3-phosphate => 3-(Imidazol-4-yl)-2-oxopropyl phosphate. D-erythro-1-(Imidazol-4-yl)glycerol 3-phosphate <=> 3-(Imidazol-4-yl)-2-oxopropyl phosphate + H2O (R03457, EC 4.2.1.19). Catalysed by imidazoleglycerol-phosphate dehydratase: hisB (H7F30_09505).
7) 3-(Imidazol-4-yl)-2-oxopropyl phosphate => L-Histidinol phosphate. L-Histidinol phosphate + 2-Oxoglutarate <=> 3-(Imidazol-4-yl)-2-oxopropyl phosphate + L-Glutamate (R03243, EC 2.6.1.9). Catalysed by histidinol-phosphate aminotransferase: hisC (H7F30_01410), H7F30_09500.
8) L-Histidinol phosphate => L-Histidinol. L-Histidinol phosphate + H2O <=> L-Histidinol + Orthophosphate (R03013, EC 3.1.3.15). Catalysed by histidinol-phosphatase: hisN (H7F30_13595).
9) L-Histidinol => L-Histidinal. L-Histidinol + NAD+ <=> L-Histidinal + NADH + H+ (R03012, EC 1.1.1.23). Catalysed by histidinol dehydrogenase: hisD (H7F30_09495).
10) L-Histidinal => L-Histidine. L-Histidinal + H2O + NAD+ <=> L-Histidine + NADH + H+ (R01163, EC 1.1.1.23). Catalysed by histidinol dehydrogenase: hisD.

Reaction sequence 3 (genes listed for only part of it):
1) Phosphoenolpyruvate + D-Erythrose 4-phosphate => 2-Dehydro-3-deoxy-D-arabino-heptonate 7-phosphate. Phosphoenolpyruvate + D-Erythrose 4-phosphate + H2O <=> 2-Dehydro-3-deoxy-D-arabino-heptonate 7-phosphate + Orthophosphate (R01826, EC 2.5.1.54). Catalysed by 3-deoxy-7-phosphoheptulonate synthase: H7F30_11995.
2) 2-Dehydro-3-deoxy-D-arabino-heptonate 7-phosphate => 3-Dehydroquinate. 2-Dehydro-3-deoxy-D-arabino-heptonate 7-phosphate <=> 3-Dehydroquinate + Orthophosphate (R03083, EC 4.2.3.4). Catalysed by 3-dehydroquinate synthase: H7F30_09830.
3) 3-Dehydroquinate => 3-Dehydroshikimate. 3-Dehydroquinate <=> 3-Dehydroshikimate + H2O (R03084, EC 4.2.1.10). Catalysed by 3-dehydroquinate dehydratase II: aroQ (H7F30_01340).
4) 3-Dehydroshikimate => Shikimate. Reaction R02413. No gene is listed for this step.
5) Shikimate => Shikimate 3-phosphate. ATP + Shikimate <=> ADP + Shikimate 3-phosphate (R02412, EC 2.7.1.71). Catalysed by shikimate kinase: H7F30_09825.
6) Shikimate 3-phosphate => 5-O-(1-Carboxyvinyl)-3-phosphoshikimate. Phosphoenolpyruvate + Shikimate 3-phosphate <=> Orthophosphate + 5-O-(1-Carboxyvinyl)-3-phosphoshikimate (R03460, EC 2.5.1.19). Catalysed by 3-phosphoshikimate 1-carboxyvinyltransferase: aroA (H7F30_13580).
7) 5-O-(1-Carboxyvinyl)-3-phosphoshikimate => Chorismate. 5-O-(1-Carboxyvinyl)-3-phosphoshikimate <=> Chorismate + Orthophosphate (R01714, EC 4.2.3.5). Catalysed by chorismate synthase: aroC (H7F30_09820).

Reaction sequence 4:
1) Glycerone phosphate <=> D-Glyceraldehyde 3-phosphate. D-Glyceraldehyde 3-phosphate <=> Glycerone phosphate (R01015, EC 5.3.1.1). Catalysed by triosephosphate isomerase (TIM): H7F30_10400.
2) D-Glyceraldehyde 3-phosphate <=> 3-Phospho-D-glyceroyl phosphate. D-Glyceraldehyde 3-phosphate + Orthophosphate + NAD+ <=> 3-Phospho-D-glyceroyl phosphate + NADH + H+ (R01061, EC 1.2.1.12). Catalysed by glyceraldehyde 3-phosphate dehydrogenase (phosphorylating): gap (H7F30_10390).
3) 3-Phospho-D-glyceroyl phosphate <=> 3-Phospho-D-glycerate. ATP + 3-Phospho-D-glycerate <=> ADP + 3-Phospho-D-glyceroyl phosphate (R01512, EC 2.7.2.3). Catalysed by phosphoglycerate kinase: H7F30_10395.
4) 3-Phospho-D-glycerate <=> 2-Phospho-D-glycerate. 2-Phospho-D-glycerate <=> 3-Phospho-D-glycerate (R01518, EC 5.4.2.11). Catalysed by 2,3-bisphosphoglycerate-dependent phosphoglycerate mutase: H7F30_06190.
5) 2-Phospho-D-glycerate <=> Phosphoenolpyruvate. 2-Phospho-D-glycerate <=> Phosphoenolpyruvate + H2O (R00658, EC 4.2.1.11). Catalysed by enolase 1/2/3: eno (H7F30_06860).
6) Phosphoenolpyruvate => Pyruvate. ATP + Pyruvate <=> ADP + Phosphoenolpyruvate (R00200, EC 2.7.1.40). Catalysed by pyruvate kinase: pyk (H7F30_10075).

Reaction sequence 5:
1) L-Aspartate => 4-Phospho-L-aspartate. ATP + L-Aspartate <=> ADP + 4-Phospho-L-aspartate (R00480, EC 2.7.2.4). Catalysed by aspartate kinase: H7F30_04920.
2) 4-Phospho-L-aspartate => L-Aspartate 4-semialdehyde. L-Aspartate 4-semialdehyde + Orthophosphate + NADP+ <=> 4-Phospho-L-aspartate + NADPH + H+ (R02291, EC 1.2.1.11). Catalysed by aspartate-semialdehyde dehydrogenase: H7F30_04925, H7F30_04930.
3) L-Aspartate 4-semialdehyde => L-Homoserine. L-Homoserine + NAD+ <=> L-Aspartate 4-semialdehyde + NADH + H+ (R01773, EC 1.1.1.3). Catalysed by homoserine dehydrogenase: H7F30_13480. Alternatively: L-Homoserine + NADP+ <=> L-Aspartate 4-semialdehyde + NADPH + H+ (R01775, EC 1.1.1.3). Catalysed by homoserine dehydrogenase: H7F30_13480.
4) L-Homoserine => O-Phospho-L-homoserine. ATP + L-Homoserine <=> ADP + O-Phospho-L-homoserine (R01771, EC 2.7.1.39). Catalysed by homoserine kinase: thrB (H7F30_13470).
5) O-Phospho-L-homoserine => L-Threonine. O-Phospho-L-homoserine + H2O <=> L-Threonine + Orthophosphate (R01466, EC 4.2.3.1). Catalysed by threonine synthase: H7F30_13475.

Reaction sequence 6:
1) L-Glutamate => N-Acetyl-L-glutamate. Acetyl-CoA + L-Glutamate <=> CoA + N-Acetyl-L-glutamate (R00259, EC 2.3.1.1). Catalysed by amino-acid N-acetyltransferase: H7F30_05420; glutamate N-acetyltransferase / amino-acid N-acetyltransferase: argJ (H7F30_09600); N-acetylglutamate synthase: H7F30_13900.
2) N-Acetyl-L-glutamate => N-Acetyl-L-glutamate 5-phosphate. ATP + N-Acetyl-L-glutamate <=> ADP + N-Acetyl-L-glutamate 5-phosphate (R02649, EC 2.7.2.8). Catalysed by acetylglutamate kinase: argB (H7F30_09605).
3) N-Acetyl-L-glutamate 5-phosphate => N-Acetyl-L-glutamate 5-semialdehyde. N-Acetyl-L-glutamate 5-semialdehyde + Orthophosphate + NADP+ <=> N-Acetyl-L-glutamate 5-phosphate + NADPH + H+ (R03443, EC 1.2.1.38). Catalysed by N-acetyl-gamma-glutamyl-phosphate reductase: H7F30_09590.
4) N-Acetyl-L-glutamate 5-semialdehyde => N-Acetylornithine. N-Acetylornithine + 2-Oxoglutarate <=> N-Acetyl-L-glutamate 5-semialdehyde + L-Glutamate (R02283, EC 2.6.1.11). Catalysed by acetylornithine/N-succinyldiaminopimelate aminotransferase: H7F30_09610.
5) N-Acetylornithine => L-Ornithine. N-Acetylornithine + L-Glutamate <=> L-Ornithine + N-Acetyl-L-glutamate (R02282, EC 2.3.1.35). Catalysed by glutamate N-acetyltransferase / amino-acid N-acetyltransferase: argJ.

Reaction sequence 7:
1) D-Fructose 6-phosphate + D-Glyceraldehyde 3-phosphate <=> D-Erythrose 4-phosphate + D-Xylulose 5-phosphate (R01067, EC 2.2.1.1). Catalysed by transketolase: H7F30_10435.
2) D-Erythrose 4-phosphate + D-Fructose 6-phosphate <=> Sedoheptulose 7-phosphate + D-Glyceraldehyde 3-phosphate. Sedoheptulose 7-phosphate + D-Glyceraldehyde 3-phosphate <=> D-Erythrose 4-phosphate + D-Fructose 6-phosphate (R08575, EC 2.2.1.2). Catalysed by transaldolase: tal (H7F30_10430).
3) Sedoheptulose 7-phosphate + D-Glyceraldehyde 3-phosphate <=> D-Ribose 5-phosphate + D-Xylulose 5-phosphate (R01641, EC 2.2.1.1). Catalysed by transketolase: H7F30_10435.
4) D-Xylulose 5-phosphate <=> D-Ribulose 5-phosphate. D-Ribulose 5-phosphate <=> D-Xylulose 5-phosphate (R01529, EC 5.1.3.1). Catalysed by ribulose-phosphate 3-epimerase: rpe (H7F30_09935).
5) D-Ribulose 5-phosphate <=> D-Ribose 5-phosphate. D-Ribose 5-phosphate <=> D-Ribulose 5-phosphate (R01056, EC 5.3.1.6). Catalysed by ribose 5-phosphate isomerase B: H7F30_12885.

Reaction sequence 8:
1) 3-Phospho-D-glycerate <=> 3-Phosphonooxypyruvate. 3-Phospho-D-glycerate + NAD+ <=> 3-Phosphonooxypyruvate + NADH + H+ (R01513, EC 1.1.1.95). Catalysed by D-3-phosphoglycerate dehydrogenase / 2-oxoglutarate reductase: serA (H7F30_12455).
2) 3-Phosphonooxypyruvate <=> O-Phospho-L-serine. O-Phospho-L-serine + 2-Oxoglutarate <=> 3-Phosphonooxypyruvate + L-Glutamate (R04173, EC 2.6.1.52). Catalysed by phosphoserine aminotransferase: H7F30_06455.
3) O-Phospho-L-serine => L-Serine. O-Phospho-L-serine + H2O <=> L-Serine + Orthophosphate (R00582, EC 3.1.3.3). Catalysed by phosphoserine phosphatase: serB (H7F30_10575).

Reaction sequence 9:
1) Oxaloacetate + Acetyl-CoA => Citrate. Citrate + CoA <=> Acetyl-CoA + H2O + Oxaloacetate (R00351, EC 2.3.3.1). Catalysed by citrate synthase: H7F30_13885.
2) Citrate => Isocitrate. Citrate <=> cis-Aconitate + H2O (R01325, EC 4.2.1.3). Catalysed by aconitate hydratase: acnA (H7F30_11760). Then: Isocitrate <=> cis-Aconitate + H2O (R01900, EC 4.2.1.3). Catalysed by aconitate hydratase: acnA. Alternatively: Citrate <=> Isocitrate (R01324, EC 4.2.1.3). Catalysed by aconitate hydratase: acnA.
3) Isocitrate => 2-Oxoglutarate. Isocitrate + NADP+ <=> Oxalosuccinate + NADPH + H+ (R01899, EC 1.1.1.42). Catalysed by isocitrate dehydrogenase: H7F30_07370. Then: Oxalosuccinate <=> 2-Oxoglutarate + CO2 (R00268, EC 1.1.1.42). Catalysed by isocitrate dehydrogenase: H7F30_07370. Alternatively: Isocitrate + NADP+ <=> 2-Oxoglutarate + CO2 + NADPH + H+ (R00267, EC 1.1.1.42). Catalysed by isocitrate dehydrogenase: H7F30_07370.

Reaction sequence 10:
1) L-Glutamate => L-Glutamyl 5-phosphate. ATP + L-Glutamate <=> ADP + L-Glutamyl 5-phosphate (R00239, EC 2.7.2.11). Catalysed by glutamate 5-kinase: H7F30_09015.
2) L-Glutamyl 5-phosphate => L-Glutamate 5-semialdehyde. L-Glutamate 5-semialdehyde + Orthophosphate + NADP+ <=> L-Glutamyl 5-phosphate + NADPH + H+ (R03313, EC 1.2.1.41). Catalysed by glutamate-5-semialdehyde dehydrogenase: H7F30_09020.
3) L-Glutamate 5-semialdehyde => (S)-1-Pyrroline-5-carboxylate. L-Glutamate 5-semialdehyde <=> (S)-1-Pyrroline-5-carboxylate + H2O (R03314). Non-enzymatic.
4) (S)-1-Pyrroline-5-carboxylate => L-Proline. L-Proline + NADP+ <=> (S)-1-Pyrroline-5-carboxylate + NADPH + H+ (R01251, EC 1.5.1.2). Catalysed by pyrroline-5-carboxylate reductase: H7F30_05485.

Reaction sequence 11:
1) Carbamoyl phosphate + L-Ornithine => L-Citrulline. Carbamoyl phosphate + L-Ornithine <=> Orthophosphate + L-Citrulline (R01398, EC 2.1.3.3). Catalysed by ornithine carbamoyltransferase: argF (H7F30_09615).
2) L-Citrulline + L-Aspartate => N-(L-Arginino)succinate. ATP + L-Citrulline + L-Aspartate <=> AMP + Diphosphate + N-(L-Arginino)succinate (R01954, EC 6.3.4.5). Catalysed by argininosuccinate synthase: argG (H7F30_11440).
3) N-(L-Arginino)succinate => L-Arginine + Fumarate. N-(L-Arginino)succinate <=> Fumarate + L-Arginine (R01086, EC 4.3.2.1). Catalysed by argininosuccinate lyase: argH (H7F30_09625).

Reaction sequence 12:
1) L-Serine => O-Acetyl-L-serine. L-Serine + Acetyl-CoA <=> O-Acetyl-L-serine + CoA (R00586, EC 2.3.1.30). Catalysed by serine O-acetyltransferase: cysE (H7F30_01260).
2) O-Acetyl-L-serine + Hydrogen sulfide => L-Cysteine. O-Acetyl-L-serine + Hydrogen sulfide <=> L-Cysteine + Acetate (R00897, EC 2.5.1.47). Catalysed by cysteine synthase: cysK (H7F30_01265).

Reaction sequence 13 (genes listed for only part of it):
1) L-Aspartate => 4-Phospho-L-aspartate. Reaction R00480 (H7F30_04920), as in step 1 of reaction sequence 5.
2) 4-Phospho-L-aspartate => L-Aspartate 4-semialdehyde. Reaction R02291 (H7F30_04925, H7F30_04930), as in step 2 of reaction sequence 5.
3) L-Aspartate 4-semialdehyde => (2S,4S)-4-Hydroxy-2,3,4,5-tetrahydrodipicolinate. L-Aspartate 4-semialdehyde + Pyruvate <=> (2S,4S)-4-Hydroxy-2,3,4,5-tetrahydrodipicolinate + H2O (R10147, EC 4.3.3.7). Catalysed by 4-hydroxy-tetrahydrodipicolinate synthase: dapA (H7F30_12635).
4) (2S,4S)-4-Hydroxy-2,3,4,5-tetrahydrodipicolinate => 2,3,4,5-Tetrahydrodipicolinate. 2,3,4,5-Tetrahydrodipicolinate + NAD+ + H2O <=> (2S,4S)-4-Hydroxy-2,3,4,5-tetrahydrodipicolinate + NADH + H+ (R04198, EC 1.17.1.8). Catalysed by 4-hydroxy-tetrahydrodipicolinate reductase: H7F30_12695. Alternatively: 2,3,4,5-Tetrahydrodipicolinate + NADP+ + H2O <=> (2S,4S)-4-Hydroxy-2,3,4,5-tetrahydrodipicolinate + NADPH + H+ (R04199, EC 1.17.1.8). Catalysed by 4-hydroxy-tetrahydrodipicolinate reductase: H7F30_12695.
5) 2,3,4,5-Tetrahydrodipicolinate => N-Succinyl-2-L-amino-6-oxoheptanedioate. Succinyl-CoA + 2,3,4,5-Tetrahydrodipicolinate + H2O <=> CoA + N-Succinyl-2-L-amino-6-oxoheptanedioate (R04365, EC 2.3.1.117). Catalysed by 2,3,4,5-tetrahydropyridine-2,6-dicarboxylate N-succinyltransferase: dapD (H7F30_13875).
6) N-Succinyl-2-L-amino-6-oxoheptanedioate => N-Succinyl-LL-2,6-diaminoheptanedioate. N-Succinyl-LL-2,6-diaminoheptanedioate + 2-Oxoglutarate <=> N-Succinyl-2-L-amino-6-oxoheptanedioate + L-Glutamate (R04475, EC 2.6.1.17). Catalysed by acetylornithine/N-succinyldiaminopimelate aminotransferase: H7F30_09610; N-succinyldiaminopimelate aminotransferase: H7F30_08720.
7) N-Succinyl-LL-2,6-diaminoheptanedioate => LL-2,6-Diaminoheptanedioate. N-Succinyl-LL-2,6-diaminoheptanedioate + H2O <=> Succinate + LL-2,6-Diaminoheptanedioate (R02734, EC 3.5.1.18). Catalysed by succinyl-diaminopimelate desuccinylase: H7F30_13870.
8) LL-2,6-Diaminoheptanedioate <=> meso-2,6-Diaminoheptanedioate (R02735, EC 5.1.1.7). Catalysed by diaminopimelate epimerase: H7F30_12540.
9) meso-2,6-Diaminoheptanedioate => L-Lysine. Reaction R00451. No gene is listed for this step.

Reaction sequence 14 (genes listed for only part of it):
1) L-Aspartate => 4-Phospho-L-aspartate. Reaction R00480 (H7F30_04920), as in step 1 of reaction sequence 5.
2) 4-Phospho-L-aspartate => L-Aspartate 4-semialdehyde. Reaction R02291 (H7F30_04925, H7F30_04930), as in step 2 of reaction sequence 5.
3) L-Aspartate 4-semialdehyde => L-Homoserine. Reaction R01773 (H7F30_13480), as in step 3 of reaction sequence 5. Alternatively: Reaction R01775 (H7F30_13480), as in step 3 of reaction sequence 5.
4) L-Homoserine => O-Succinyl-L-homoserine. Succinyl-CoA + L-Homoserine <=> CoA + O-Succinyl-L-homoserine (R01777, EC 2.3.1.46). Catalysed by homoserine O-acetyltransferase/O-succinyltransferase: H7F30_12400.
5) O-Succinyl-L-homoserine => L-Cystathionine. O-Succinyl-L-homoserine + L-Cysteine <=> L-Cystathionine + Succinate (R03260, EC 2.5.1.48). Catalysed by cystathionine gamma-synthase: H7F30_06970, H7F30_08480.
6) From the product of step 3: L-Homoserine => O-Phospho-L-homoserine. Reaction R01771 (thrB), as in step 4 of reaction sequence 5.
7) O-Phospho-L-homoserine => L-Cystathionine. Reaction R13363. No gene is listed for this step.
8) L-Cystathionine => L-Homocysteine. Reaction R01286. No gene is listed for this step.
9) L-Homocysteine => L-Methionine. 5-Methyltetrahydrofolate + L-Homocysteine <=> Tetrahydrofolate + L-Methionine (R00946, EC 2.1.1.13). Catalysed by 5-methyltetrahydrofolate--homocysteine methyltransferase: metH (H7F30_10780).

Reaction sequence 15:
1) Chorismate => Anthranilate. Chorismate + Ammonia <=> Anthranilate + Pyruvate + H2O (R00985, EC 4.1.3.27). Catalysed by anthranilate synthase component I: H7F30_10020. Alternatively: Chorismate + L-Glutamine <=> Anthranilate + Pyruvate + L-Glutamate (R00986, EC 4.1.3.27). Catalysed by anthranilate synthase component I: H7F30_10020.
2) Anthranilate => N-(5-Phospho-D-ribosyl)anthranilate. N-(5-Phospho-D-ribosyl)anthranilate + Diphosphate <=> Anthranilate + 5-Phospho-alpha-D-ribose 1-diphosphate (R01073, EC 2.4.2.18). Catalysed by anthranilate phosphoribosyltransferase: trpD (H7F30_12055).
3) N-(5-Phospho-D-ribosyl)anthranilate <=> 1-(2-Carboxyphenylamino)-1-deoxy-D-ribulose 5-phosphate (R03509, EC 5.3.1.24). Catalysed by phosphoribosyl isomerase A: priA.
4) 1-(2-Carboxyphenylamino)-1-deoxy-D-ribulose 5-phosphate => Indoleglycerol phosphate. 1-(2-Carboxyphenylamino)-1-deoxy-D-ribulose 5-phosphate <=> Indoleglycerol phosphate + CO2 + H2O (R03508, EC 4.1.1.48). Catalysed by indole-3-glycerol phosphate synthase: trpC (H7F30_10035).
5) Indoleglycerol phosphate => L-Tryptophan. L-Serine + Indoleglycerol phosphate <=> L-Tryptophan + D-Glyceraldehyde 3-phosphate + H2O (R02722, EC 4.2.1.20). Catalysed by tryptophan synthase alpha chain: H7F30_10045; tryptophan synthase beta chain: trpB (H7F30_10040), trpB (H7F30_14025).

Reaction sequence 16:
1) Chorismate <=> Prephenate (R01715, EC 5.4.99.5). Catalysed by chorismate mutase: H7F30_05790.
2) Prephenate => Phenylpyruvate. Prephenate <=> Phenylpyruvate + H2O + CO2 (R01373, EC 4.2.1.51). Catalysed by prephenate dehydratase: pheA (H7F30_01975).
3) Phenylpyruvate => L-Phenylalanine. L-Phenylalanine + 2-Oxoglutarate <=> Phenylpyruvate + L-Glutamate (R00694, EC 2.6.1.9). Catalysed by histidinol-phosphate aminotransferase: hisC, H7F30_09500.

Reaction sequence 17:
1) Chorismate => Prephenate. Reaction R01715 (H7F30_05790), as in step 1 of reaction sequence 16.
2) Prephenate => 3-(4-Hydroxyphenyl)pyruvate. Prephenate + NAD+ <=> 3-(4-Hydroxyphenyl)pyruvate + CO2 + NADH + H+ (R01728, EC 1.3.1.12). Catalysed by prephenate dehydrogenase: H7F30_11285.
3) 3-(4-Hydroxyphenyl)pyruvate => L-Tyrosine. L-Tyrosine + 2-Oxoglutarate <=> 3-(4-Hydroxyphenyl)pyruvate + L-Glutamate (R00734, EC 2.6.1.9). Catalysed by histidinol-phosphate aminotransferase: hisC, H7F30_09500.

Reaction sequence 18 (genes listed for only part of it):
1) Pyruvate => (R)-2-Methylmalate. Reaction R07399. No gene is listed for this step.
2) (R)-2-Methylmalate => 2-Methylmaleate. (R)-2-Methylmalate <=> 2-Methylmaleate + H2O (R03896, EC 4.2.1.35). Catalysed by 3-isopropylmalate/(R)-2-methylmalate dehydratase large subunit: leuC (H7F30_08445); 3-isopropylmalate/(R)-2-methylmalate dehydratase small subunit: leuD (H7F30_08450).
3) 2-Methylmaleate => D-erythro-3-Methylmalate. 2-Methylmaleate + H2O <=> D-erythro-3-Methylmalate (R03898, EC 4.2.1.35). Catalysed by 3-isopropylmalate/(R)-2-methylmalate dehydratase large subunit: leuC; 3-isopropylmalate/(R)-2-methylmalate dehydratase small subunit: leuD.
4) D-erythro-3-Methylmalate => 2-Oxobutanoate. 2-Oxobutanoate + CO2 + NADH + H+ <=> D-erythro-3-Methylmalate + NAD+ (R00994, EC 1.1.1.85). Catalysed by 3-isopropylmalate dehydrogenase: H7F30_13125.

Reaction sequence 19 (genes listed for only part of it):
1) D-Ribulose 5-phosphate + Formaldehyde <=> D-arabino-Hex-3-ulose 6-phosphate. Reaction R05338. No gene is listed for this step.
2) D-arabino-Hex-3-ulose 6-phosphate <=> D-Fructose 6-phosphate. Reaction R05339. No gene is listed for this step.
3) D-Fructose 6-phosphate <=> D-Fructose 1,6-bisphosphate. ATP + D-Fructose 6-phosphate <=> ADP + D-Fructose 1,6-bisphosphate (R00756, EC 2.7.1.11). Catalysed by ATP-dependent phosphofructokinase / diphosphate-dependent phosphofructokinase: H7F30_00700.
4) D-Fructose 1,6-bisphosphate <=> D-Glyceraldehyde 3-phosphate. D-Fructose 1,6-bisphosphate <=> Glycerone phosphate + D-Glyceraldehyde 3-phosphate (R01068, EC 4.1.2.13). Catalysed by fructose-bisphosphate aldolase, class II: fbaA (H7F30_05705).

Further reactions:
* L-Threonine => 2-Oxobutanoate. L-Threonine <=> 2-Oxobutanoate + Ammonia (R00996, EC 4.3.1.19). Catalysed by threonine dehydratase: ilvA (H7F30_04350).
* L-Methionine => S-Adenosyl-L-methionine. Orthophosphate + Diphosphate + S-Adenosyl-L-methionine <=> ATP + L-Methionine + H2O (R00177, EC 2.5.1.6). Catalysed by S-adenosylmethionine synthetase: H7F30_09910.
* S-Adenosyl-L-homocysteine => S-Ribosyl-L-homocysteine. S-Adenosyl-L-homocysteine + H2O <=> S-Ribosyl-L-homocysteine + Adenine (R00194, EC 3.2.2.9). Catalysed by adenosylhomocysteine nucleosidase: H7F30_11105.
* L-Arogenate => L-Phenylalanine. L-Arogenate <=> L-Phenylalanine + H2O + CO2 (R00691, EC 4.2.1.51). Catalysed by prephenate dehydratase: pheA.
* L-Serine + L-Homocysteine => L-Cystathionine. L-Serine + L-Homocysteine <=> L-Cystathionine + H2O (R01290, EC 4.2.1.22). Catalysed by cystathionine beta-synthase: H7F30_11085.
* D-Ribose 5-phosphate => 5-Phospho-alpha-D-ribose 1-diphosphate. ATP + D-Ribose 5-phosphate <=> AMP + 5-Phospho-alpha-D-ribose 1-diphosphate (R01049, EC 2.7.6.1). Catalysed by ribose-phosphate pyrophosphokinase: H7F30_06830.
* Pyruvate => Oxaloacetate. ATP + Pyruvate + HCO3- <=> ADP + Orthophosphate + Oxaloacetate (R00344, EC 6.4.1.1). Catalysed by pyruvate carboxylase: H7F30_08360.
* 3-Methyl-2-oxobutanoic acid => alpha-Isopropylmalate. alpha-Isopropylmalate + CoA <=> Acetyl-CoA + 3-Methyl-2-oxobutanoic acid + H2O (R01213, EC 2.3.3.13). Catalysed by 2-isopropylmalate synthase: leuA (H7F30_09190).
* alpha-Isopropylmalate => (2R,3S)-3-Isopropylmalate. (2R,3S)-3-Isopropylmalate <=> alpha-Isopropylmalate (R10170, EC 4.2.1.33). Catalysed by 3-isopropylmalate/(R)-2-methylmalate dehydratase large subunit: leuC; 3-isopropylmalate/(R)-2-methylmalate dehydratase small subunit: leuD.
* (2R,3S)-3-Isopropylmalate => 4-Methyl-2-oxopentanoate. (2R,3S)-3-Isopropylmalate + NAD+ <=> 4-Methyl-2-oxopentanoate + CO2 + NADH + H+ (R10052, EC 1.1.1.85). Catalysed by 3-isopropylmalate dehydrogenase: H7F30_13125.
* L-Glutamate => L-Glutamine. ATP + L-Glutamate + Ammonia <=> ADP + Orthophosphate + L-Glutamine (R00253, EC 6.3.1.2). Catalysed by glutamine synthetase: H7F30_02155, glnA (H7F30_09485), glnA (H7F30_12185).
* L-Glutamine => L-Glutamate. 2 L-Glutamate + NADP+ <=> L-Glutamine + 2-Oxoglutarate + NADPH + H+ (R00114, EC 1.4.1.13). Catalysed by glutamate synthase (NADPH) large chain: gltB (H7F30_10065); glutamate synthase (NADPH) small chain: H7F30_10070.
* L-Threonine <=> Glycine. L-Threonine <=> Glycine + Acetaldehyde (R00751, EC 4.1.2.48). Catalysed by threonine aldolase: H7F30_08965.
* Glycine <=> L-Serine. 5,10-Methylenetetrahydrofolate + Glycine + H2O <=> Tetrahydrofolate + L-Serine (R00945, EC 2.1.2.1). Catalysed by glycine hydroxymethyltransferase: H7F30_13435.
* L-Serine => Pyruvate. L-Serine <=> Pyruvate + Ammonia (R00220, EC 4.3.1.17, 4.3.1.19). Catalysed by L-serine dehydratase: H7F30_08780; threonine dehydratase: ilvA.
* 2-Oxoglutarate <=> L-Glutamate. L-Alanine + 2-Oxoglutarate <=> Pyruvate + L-Glutamate (R00258, EC 2.6.1.2). Catalysed by alanine-synthesizing transaminase: H7F30_11140.
* (S)-1-Pyrroline-5-carboxylate => L-Proline. L-Proline + NAD+ <=> (S)-1-Pyrroline-5-carboxylate + NADH + H+ (R01248, EC 1.5.1.2). Catalysed by pyrroline-5-carboxylate reductase: H7F30_05485.
* O-Phospho-L-serine => L-Cysteine. O-Phospho-L-serine + Hydrogen sulfide <=> L-Cysteine + Orthophosphate (R07274, EC 2.5.1.47). Catalysed by cysteine synthase: cysK.
* L-Histidinol => L-Histidine. L-Histidinol + 2 NAD+ + H2O <=> L-Histidine + 2 NADH + 2 H+ (R01158, EC 1.1.1.23). Catalysed by histidinol dehydrogenase: hisD.
* L-Leucine <=> 4-Methyl-2-oxopentanoate. L-Leucine + 2-Oxoglutarate <=> 4-Methyl-2-oxopentanoate + L-Glutamate (R01090, EC 2.6.1.42). Catalysed by branched-chain amino acid aminotransferase: H7F30_11505, H7F30_13120.

The pathway described above: Biosynthesis of amino acids - Dermacoccus sp. PAMC28757
KEGG pathway derm01230
Class: Pathway map

This map presents a modular architecture of the biosynthesis pathways of twenty amino acids, which may be viewed as consisting of the core part and its extensions. The core part is the KEGG module for conversion of three-carbon compounds from glyceraldehyde-3P to pyruvate, together with the pathways around serine and glycine. This KEGG module is the most conserved one in the KEGG MODULE database and is found in almost all the completely sequenced genomes. The extensions are the pathways containing the reaction modules RM001, RM033, RM032, and RM002 for biosynthesis of branched-chain amino acids (left) and basic amino acids (bottom), and the pathways for biosynthesis of histidine and aromatic amino acids (top right). It is interesting to note that the so-called essential amino acids that cannot be synthesized in human and other organisms generally appear in these extensions. Furthermore, the bottom extension of basic amino acids appears to be most divergent containing multiple pathways for lysine biosynthesis and multiple gene sets for arginine biosynthesis.

Modules complete in this genome:
* Valine/isoleucine biosynthesis, pyruvate => valine / 2-oxobutanoate => isoleucine (M00019)
* Serine biosynthesis, glycerate-3P => serine (M00020)
* Cysteine biosynthesis, serine => cysteine (M00021)
* Shikimate pathway, phosphoenolpyruvate + erythrose-4P => chorismate (M00022)
* Histidine biosynthesis, PRPP => histidine (M00026)
* Ornithine biosynthesis, glutamate => ornithine (M00028)
* Citrate cycle, first carbon oxidation, oxaloacetate => 2-oxoglutarate (M00010)
* Glycolysis, core module involving three-carbon compounds (M00002)
* PRPP biosynthesis, ribose-5P => PRPP (M00005)
* Pentose phosphate pathway, non-oxidative phase, fructose-6P => ribose-5P (M00007)
* Proline biosynthesis, glutamate => proline (M00015)
* Threonine biosynthesis, aspartate => homoserine => threonine (M00018)
* Isoleucine biosynthesis, threonine => 2-oxobutanoate => isoleucine (M00570)
* Leucine biosynthesis, 2-oxoisovalerate => 2-oxoisocaproate (M00432)
* Arginine biosynthesis, ornithine => arginine (M00844)
